Benzoate degradation in Cronobacter sakazakii ES15
Subsystem of Path2Models BMID000000142503, a genome-scale metabolic model of Cronobacter sakazakii ES15. It holds 7 reactions and 7 genes.
The model assigns no subsystems; reactions are grouped by the KEGG pathway of their KEGG reaction, so a group may be only a fragment of its pathway. Arrows are two-way because the pipeline did not curate directions.

- H2O + crotonoyl-CoA(4-) ⇌ (S)-3-hydroxybutanoyl-CoA(4-) in the intracellular. (S)-3-Hydroxybutanoyl-CoA hydro-lyase (EC 4.2.1.-, 4.2.1.116, 4.2.1.17, 4.2.1.55), encoded by ES15_1139 or ES15_3645.
- H(+) + acetoacetyl-CoA(4-) + NADPH ⇌ (S)-3-hydroxybutanoyl-CoA(4-) + NADP(+) in the intracellular. (S)-3-Hydroxybutanoyl-CoA:NADP+ oxidoreductase (EC 1.1.1.157, 1.1.1.35), encoded by ES15_1139 or ES15_3645.
- CoA + acetoacetyl-CoA(4-) ⇌ 2 acetyl-CoA(4-) in the intracellular. Acetyl-CoA:acetyl-CoA C-acetyltransferase (EC 2.3.1.16, 2.3.1.9), encoded by ES15_0718.
- CoA + 3-oxoadipyl-CoA(5-) ⇌ acetyl-CoA(4-) + succinyl-CoA(5-) in the intracellular. Succinyl-CoA:acetyl-CoA C-acyltransferase (EC 2.3.1.-, 2.3.1.16, 2.3.1.174), encoded by ES15_1138.
- H(+) + NADH(2-) + acetyl-CoA(4-) ⇌ CoA + acetaldehyde + NAD(+) in the intracellular. acetaldehyde:NAD+ oxidoreductase (CoA-acetylating) (EC 1.2.1.10), encoded by ES15_1765.
- H(+) + 2-(carboxylatomethyl)-5-oxo-2,5-dihydro-2-furoate(2-) ⇌ CO(2) + 5-oxo-4,5-dihydro-2-furylacetate in the intracellular. 4-Carboxymuconolactone carboxy-lyase (EC 4.1.1.44), encoded by ES15_0985.
- (3E)-2-oxohex-3-enedioate ⇌ (3E)-2-oxohex-3-enedioate in the intracellular. R03966 (EC 5.3.2.-, 5.3.2.6), encoded by ES15_2031.